CH (cumbof/muODE): salinosporamide A biosynthesis
Organism: an organism or community that the file does not name
11 reactions and 1 gene.

- Phosphate + Adenosine <=> Adenine + Ribose 1-phosphate in the cytosol. Adenosine:phosphate alpha-D-ribosyltransferase (EC 2.4.2.1), encoded by CP036523_1_1600. KEGG R01561; MetaNetX MNXR103343.
- Phosphate + Deoxyadenosine <=> Adenine + deoxyribose-1-phosphate in the cytosol. Deoxyadenosine:orthophosphate ribosyltransferase (EC 2.4.2.1), encoded by CP036523_1_1600. KEGG R02557; MetaNetX MNXR103344.
- Phosphate + Deoxyguanosine <=> Guanine + deoxyribose-1-phosphate in the cytosol. Deoxyguanosine:orthophosphate ribosyltransferase (EC 2.4.2.1), encoded by CP036523_1_1600. KEGG R01969; MetaNetX MNXR103346.
- Phosphate + Guanosine <=> Ribose 1-phosphate + Guanine in the cytosol. guanosine:phosphate alpha-D-ribosyltransferase (EC 2.4.2.1), encoded by CP036523_1_1600. KEGG R02147; MetaNetX MNXR103345.
- Phosphate + Inosine <=> Ribose 1-phosphate + HYXN in the cytosol. inosine:phosphate alpha-D-ribosyltransferase (EC 2.4.2.1), encoded by CP036523_1_1600. KEGG R01863; MetaNetX MNXR103347.
- Phosphate + Deoxyinosine <=> HYXN + deoxyribose-1-phosphate in the cytosol. Deoxyinosine:orthophosphate ribosyltransferase (EC 2.4.2.1), encoded by CP036523_1_1600. KEGG R02748; MetaNetX MNXR103348.
- Phosphate + Deoxyuridine <=> Uracil + deoxyribose-1-phosphate in the cytosol. deoxyuridine:orthophosphate 2-deoxy-D-ribosyltransferase (EC 2.4.2.1), encoded by CP036523_1_1600. KEGG R02484; MetaNetX MNXR97818.
- Phosphate + Nebularine <=> Ribose 1-phosphate + Purine in the cytosol. purine-nucleoside:phosphate ribosyltransferase (EC 2.4.2.1), encoded by CP036523_1_1600. KEGG R08368; MetaNetX MNXR103350.
- Phosphate + N-Ribosylnicotinamide => H+ + Ribose 1-phosphate + Nicotinamide in the cytosol. N-Ribosylnicotinamide:orthophosphate ribosyltransferase (EC 2.4.2.1), encoded by CP036523_1_1600. KEGG R02294; MetaNetX MNXR103048.
- Phosphate + Nicotinate D-ribonucleoside => H+ + Ribose 1-phosphate + Niacin in the cytosol. Nicotinate D-ribonucleoside:orthophosphate ribosyltransferase (EC 2.4.2.1), encoded by CP036523_1_1600. KEGG R02295; MetaNetX MNXR102011.
- Phosphate + Xanthosine => Ribose 1-phosphate + XAN in the cytosol. Xanthosine:orthophosphate ribosyltransferase (EC 2.4.2.1), encoded by CP036523_1_1600. KEGG R02297; MetaNetX MNXR103349.